One subsystem of 158879.11 (emmamglass/PATHGENN), a genome-scale metabolic model of Staphylococcus aureus subsp. aureus N315: 10 reactions and 10 genes.
The model file names no subsystems; reactions are grouped by the subsystem or pathway that their identifiers have in BiGG, VMH, KEGG or MetaCyc, so a group may be only a fragment of its pathway.
Identifiers like sau:SA1397 are KEGG genes, often of other species, which seem to stand in for this genome's matching genes.

- 5'-Deoxy-5-fluorocytidine + H2O + H+ <=> Doxifluridine + NH3 in the cytosol. 5'-deoxy-5-fluorocytidine aminohydrolase (EC 3.5.4.5), encoded by sau:SA1397.
- 6-Methylmercaptopurine + PRPP <=> 6-Methylthioinosine-5'-monophosphate + PPi + H+ in the cytosol. 6-Methylthiopurine 5'-Monophosphate Ribonucleotide:Diphosphate Phospho-D-Ribosyltransferase (EC 2.4.2.8), encoded by sau:SA0468.
- Mercaptopurine + PRPP <=> 6-Thioinosine 5'-monophosphate + PPi + H+ in the cytosol. 6-Thioinosine 5'-Monophosphate:Diphosphate Phospho-D-Ribosyltransferase (EC 2.4.2.8), encoded by sau:SA0468.
- H2O + NAD + 6-Thioinosine 5'-monophosphate <=> 6-Thioxanthine 5'-monophosphate + NADH + H+ in the cytosol. 6-thioinosine 5'-monophosphate:NAD+ oxidoreductase (EC 1.1.1.205), encoded by sau:SA0375 or bzg:C4H11_10405.
- H2O + ATP + L-Glutamine + 6-Thioxanthine 5'-monophosphate <=> 6-Thioguanosine monophosphate + PPi + AMP + L-Glutamate + 3 H+ in the cytosol. 6-Thioxanthine 5'-Monophosphate:L-Glutamine Amido-Ligase (Amp-Forming) (EC 6.3.5.2), encoded by lsz:JCM16776_0247 or sau:SA0376.
- Thioguanine + PRPP <=> 6-Thioguanosine monophosphate + PPi + H+ in the cytosol. 6-Thioguanosine Monophosphate:Diphosphate Phospho-D-Ribosyltransferase (EC 2.4.2.8), encoded by sau:SA0468.
- 5-Fluorouridine + ATP <=> 5-Fluorouridine monophosphate + ADP + H+ in the cytosol. ATP:5-fluorouridine 5'-phosphotransferase (EC 2.7.1.48), encoded by sau:SA1439 or brr:C1N80_08300.
- Floxuridine + ATP <=> 5-Fluorodeoxyuridine monophosphate + ADP + H+ in the cytosol. ATP:5-fluorodeoxyuridine 5'-phosphotransferase (EC 2.7.1.21), encoded by sau:SA1921.
- Acetylhydrazine + Acetyl-CoA => Diacetylhydrazine + CoA in the cytosol. acetyl-CoA:acetylhydrazine N-acetyltransferase (EC 2.3.1.5), encoded by pbj:VN24_21995.
- Isoniazid + Acetyl-CoA => N-Acetylisoniazid + CoA in the cytosol. acetyl-CoA: isoniazid N-acetyltransferase (EC 2.3.1.5), encoded by pbj:VN24_21995.

Subsystem: Drug metabolism - other enzymes